A KEGG organism pathway
Organism: Aerococcus urinae (Prokaryotes > Bacteria > Bacilli > Aerococcus)
The steps and any description are KEGG's general ones. This genome's genes are matched to them by orthology.
Only part of this genome's gene assignments is listed here.

## Reactions
  3-Methyl-2-oxobutanoic acid <=> L-Valine. L-Valine + 2-Oxoglutarate <=> 3-Methyl-2-oxobutanoic acid + L-Glutamate (R01214, EC 2.6.1.42). Catalysed by branched-chain amino acid aminotransferase: AWM73_08440.
  (S)-3-Methyl-2-oxopentanoic acid <=> L-Isoleucine. L-Isoleucine + 2-Oxoglutarate <=> (S)-3-Methyl-2-oxopentanoic acid + L-Glutamate (R02199, EC 2.6.1.42). Catalysed by branched-chain amino acid aminotransferase: AWM73_08440.
  L-Aspartate => 4-Phospho-L-aspartate. ATP + L-Aspartate <=> ADP + 4-Phospho-L-aspartate (R00480, EC 2.7.2.4). Catalysed by aspartate kinase: AWM73_03850.
  4-Phospho-L-aspartate => L-Aspartate 4-semialdehyde. L-Aspartate 4-semialdehyde + Orthophosphate + NADP+ <=> 4-Phospho-L-aspartate + NADPH + H+ (R02291, EC 1.2.1.11). Catalysed by aspartate-semialdehyde dehydrogenase: AWM73_02075.
  2-Oxoglutarate => Succinyl-CoA. 2-Oxoglutarate + CoA + NAD+ <=> Succinyl-CoA + CO2 + NADH + H+ (R08549, EC 1.2.1.105). Catalysed by dihydrolipoyl dehydrogenase: AWM73_01945, AWM73_02335, AWM73_08790.
  2-Oxoadipate => Glutaryl-CoA. 2-Oxoadipate + CoA + NAD+ <=> Glutaryl-CoA + CO2 + NADH + H+ (R01933, EC 1.2.1.-). Catalysed by dihydrolipoyl dehydrogenase: AWM73_01945, AWM73_02335, AWM73_08790.
  Pyruvate => Acetyl-CoA. Pyruvate + CoA + NAD+ <=> Acetyl-CoA + CO2 + NADH + H+ (R00209, EC 1.2.1.104). Catalysed by pyruvate dehydrogenase E1 component subunit alpha: AWM73_01930; pyruvate dehydrogenase E1 component subunit beta: AWM73_01935; dihydrolipoyl dehydrogenase: AWM73_01945, AWM73_02335, AWM73_08790; pyruvate dehydrogenase E2 component (dihydrolipoyllysine-residue acetyltransferase): AWM73_01940, AWM73_02350.
  3-Methyl-2-oxobutanoic acid => 2-Methylpropanoyl-CoA. 3-Methyl-2-oxobutanoic acid + CoA + NAD+ <=> 2-Methylpropanoyl-CoA + CO2 + NADH + H+ (R01210, EC 1.2.1.25). Catalysed by 2-oxoisovalerate dehydrogenase E1 component subunit alpha: AWM73_08795; 2-oxoisovalerate dehydrogenase E1 component subunit beta: AWM73_08800; dihydrolipoyl dehydrogenase: AWM73_01945, AWM73_02335, AWM73_08790; 2-oxoisovalerate dehydrogenase E2 component (dihydrolipoyl transacylase): AWM73_08805.
  2-Oxobutanoate <=> (S)-2-Aminobutanoate. (S)-2-Aminobutanoate + 2-Oxoglutarate <=> 2-Oxobutanoate + L-Glutamate (R10991, EC 2.6.1.42). Catalysed by branched-chain amino acid aminotransferase: AWM73_08440.
  (S)-3-Methyl-2-oxopentanoic acid => (S)-2-Methylbutanoyl-CoA. (S)-3-Methyl-2-oxopentanoic acid + CoA + NAD+ <=> (S)-2-Methylbutanoyl-CoA + CO2 + NADH + H+ (R03171, EC 1.2.1.25). Catalysed by 2-oxoisovalerate dehydrogenase E1 component subunit alpha: AWM73_08795; 2-oxoisovalerate dehydrogenase E1 component subunit beta: AWM73_08800; dihydrolipoyl dehydrogenase: AWM73_01945, AWM73_02335, AWM73_08790; 2-oxoisovalerate dehydrogenase E2 component (dihydrolipoyl transacylase): AWM73_08805.
  4-Methyl-2-oxopentanoate <=> L-Leucine. L-Leucine + 2-Oxoglutarate <=> 4-Methyl-2-oxopentanoate + L-Glutamate (R01090, EC 2.6.1.42). Catalysed by branched-chain amino acid aminotransferase: AWM73_08440.
  4-Methyl-2-oxopentanoate => 3-Methylbutanoyl-CoA. 4-Methyl-2-oxopentanoate + CoA + NAD+ <=> 3-Methylbutanoyl-CoA + CO2 + NADH + H+ (R01651, EC 1.2.1.25). Catalysed by 2-oxoisovalerate dehydrogenase E1 component subunit alpha: AWM73_08795; 2-oxoisovalerate dehydrogenase E1 component subunit beta: AWM73_08800; dihydrolipoyl dehydrogenase: AWM73_01945, AWM73_02335, AWM73_08790; 2-oxoisovalerate dehydrogenase E2 component (dihydrolipoyl transacylase): AWM73_08805.
  Links 2-Oxo-5-methylthiopentanoic acid and Homomethionine. 2-Oxo-5-methylthiopentanoic acid + L-Amino acid <=> Homomethionine + 2-Oxo acid (R08622, EC 2.6.1.-). Catalysed by branched-chain amino acid aminotransferase: AWM73_08440.
  Links 2-Oxo-6-methylthiohexanoic acid and Dihomomethionine. 2-Oxo-6-methylthiohexanoic acid + L-Amino acid <=> Dihomomethionine + 2-Oxo acid (R08626, EC 2.6.1.-). Catalysed by branched-chain amino acid aminotransferase: AWM73_08440.

The pathway described above: 2-Oxocarboxylic acid metabolism - Aerococcus urinae
KEGG pathway aun01210
Class: Pathway map

2-Oxocarboxylic acids, also called 2-oxo acids and alpha-keto acids, are the most elementary set of metabolites that includes pyruvate (2-oxopropanoate), 2-oxobutanoate, oxaloacetate (2-oxosuccinate) and 2-oxoglutarate. This diagram illustrates the architecture of chain extension and modification reaction modules for 2-oxocarboxylic acids. The chain extension module RM001 is a tricarboxylic pathway where acetyl-CoA derived carbon is used to extend the chain length by one. The chain modification modules RM002 (including RM032) and RM033, together with a reductive amination step (RC00006 or RC00036), generate basic and branched-chain amino acids, respectively. The modification module RM030 is used in the biosynthesis of glucosinolates, a class of plant secondary metabolites, for conversion to oxime followed by addition of thio-glucose moiety. Furthermore, the chain extension from 2-oxoadipate to 2-oxosuberate is followed by coenzyme B biosynthesis in methonogenic archaea.

## Modules complete in this genome
  Pyruvate oxidation, pyruvate => acetyl-CoA (M00307)
